One subsystem of KBase model GCF_000213255.1, a genome-scale metabolic model of Mahella australiensis 50-1 BON: 3 reactions and 1 gene.
The model file names no subsystems; reactions are grouped by the subsystem or pathway that their identifiers have in BiGG, VMH, KEGG or MetaCyc, so a group may be only a fragment of its pathway.

reaction | equation | compartment | EC | gene rule | PMID
L-Isoleucine:2-oxoglutarate aminotransferase | 2-Oxoglutarate + L-Isoleucine <=> L-Glutamate + 3MOP | cytosol | 2.6.1.42 | MAHAU_RS01025 | -
L-Valine:2-oxoglutarate aminotransferase | 2-Oxoglutarate + L-Valine <=> L-Glutamate + 3-Methyl-2-oxobutanoate | cytosol | 2.6.1.42, 2.6.1.6 | MAHAU_RS01025 | -
L-Leucine:2-oxoglutarate aminotransferase | 2-Oxoglutarate + L-Leucine <=> L-Glutamate + 4MOP | cytosol | 2.6.1.42, 2.6.1.6, 2.6.1.67 | MAHAU_RS01025 | -

Subsystem: Valine, leucine and isoleucine degradation